Path2Models BMID000000141040: Biosynthesis of siderophore group nonribosomal peptides
Organism: Salinibacter ruber (strain DSM 13855 / M31)
1 reaction and 2 genes.
The model assigns no subsystems; reactions are grouped by the KEGG pathway of their KEGG reaction, so a group may be only a fragment of its pathway. Arrows are two-way because the pipeline did not curate directions.

1. chorismate hydroxymutase (MNXR3070_i), EC 5.4.4.2, 5.4.99.6
   chorismate(2-) ⇌ isochorismate(2-)  (intracellular)
   Genes: SRU_1350 or MetaCyc_GCIK_2649_MONOMER
   KEGG R01717